One subsystem of Rectum.out.p_ctg.gfa.seq.fa.len.circular.fa.047 (ParkinsonLab/ChickenGIT_modeling), a genome-scale metabolic model of an organism or community that the file does not name: 3 reactions.

reaction | equation | compartment | EC | gene rule | PMID
Acetate:CoA ligase (AMP-forming) | ATP + CoA + Acetate => PPi + H+ + AMP + Acetyl-CoA | cytosol | 6.2.1.1 | - | -
ATP:acetate adenylyltransferase | ATP + Acetate => PPi + Acetyl adenylate | cytosol | 6.2.1.1 | - | -
acetyl adenylate:CoA acetyltransferase | CoA + Acetyl adenylate => H+ + AMP + Acetyl-CoA | cytosol | 6.2.1.1 | - | -

Subsystem: PWY-8328